267671.5 (emmamglass/PATHGENN): Histidine metabolism
Organism: Leptospira interrogans serovar Copenhageni str. Fiocruz L1-130
11 reactions and 14 genes.
The model file names no subsystems; reactions are grouped by the subsystem or pathway that their identifiers have in BiGG, VMH, KEGG or MetaCyc, so a group may be only a fragment of its pathway.
Gene identifiers with a prefix, such as lic:LIC_12761, appear to be sequence matches in KEGG and can belong to other species.

reaction | equation | compartment | EC | gene rule | PMID
rxn32516_c: Imidazole acetaldehyde:NAD+ oxidoreductase | Imidazole acetaldehyde + H2O + NAD <=> 4-Imidazoleacetate + NADH + 2 H+ | cytosol | 1.2.1.3 | lic:LIC_12761 or sld:T261_0279 | -
rxn19213_c: Phosphoribosyladenosine Triphosphate:Pyrophosphate Phosphoribosyltransferase | ATP + PRPP => Phosphoribosyl-ATP + PPi + H+ | cytosol | 2.4.2.17 | lil:LA_1111 or lil:LA_1262 | -
rxn19898_c: Phosphoribosyl-Atp Pyrophosphatase | H2O + Phosphoribosyl-ATP => Phosphoribosyl-AMP + PPi + 2 H+ | cytosol | 3.6.1.31 | lil:LB_079 | -
rxn30697_c: 1-(5-phospho-D-ribosyl)-AMP 1,6-hydrolase | H2O + Phosphoribosyl-AMP <=> phosphoribosylformiminoaicar-phosphate | cytosol | 3.5.4.19 | lic:LIC_13016 | -
rxn20608_c: 1-(5-Phosphoribosyl)-5-[(5-Phosphoribosylamino)Methylideneamino]Imidazole-4-Carboxamide Ketol-Isomerase | phosphoribosylformiminoaicar-phosphate <=> phosphoribulosylformimino-AICAR-phosphate | cytosol | 5.3.1.16 | lil:LA_0126 | -
rxn19830_c: GLUTAMIDOTRANS-RXN | L-Glutamine + phosphoribulosylformimino-AICAR-phosphate => D-erythro-imidazol-glycerol-phosphate + L-Glutamate + H+ + AICAR | cytosol | 2.4.2.-, 4.1.3.-, 4.3.2.10 | lil:LA_2506 or lil:LA_0125 | -
rxn38148_c: 5-Amino-2-oxopentanoate:2-oxoglutarate aminotransferase | L-Glutamate + imidazole acetol-phosphate <=> L-histidinol-phosphate + 2-Oxoglutarate | cytosol | 2.6.1.9 | lil:LA_1182 | -
rxn30708_c: D-erythro-1-(Imidazol-4-yl)glycerol 3-phosphate hydro-lyase | D-erythro-imidazol-glycerol-phosphate => imidazole acetol-phosphate + H2O | cytosol | 4.2.1.19 | lil:LA_0124 | -
rxn03195_c: N-Methylhistamine:Oxygen Oxidoreductase (Deaminating) (Copper-Containing) | 3-Methylhistamine + H2O + O2 => Methylimidazoleacetaldehyde + NH3 + H2O2 | cytosol | 1.4.3.4 | grs:C7S20_17155 or cthe:Chro_2389 | -
rxn19896_c: Histidinol dehydrogenase | L-Histidinol + NAD <=> NADH + H+ + L-Histidinal | cytosol | 1.1.1.23 | lic:LIC_11453 | -
rxn19892_c: Histidinal dehydrogenase | L-Histidinal + H2O + NAD <=> L-Histidine + NADH + 2 H+ | cytosol | 1.1.1.23 | lic:LIC_11453 | -